658086.0 (lanl/friendlyNets): Pantothenate and CoA biosynthesis
Organism: Lachnospiraceae bacterium 3_1_57FAA_CT1
9 reactions and 8 genes.
The model file names no subsystems; reactions are grouped by the subsystem or pathway that their identifiers have in BiGG, VMH, KEGG or MetaCyc, so a group may be only a fragment of its pathway.

1. ATP:pantothenate 4'-phosphotransferase, EC 2.7.1.33
   PAN + ATP → 4-phosphopantothenate + ADP + H+  (cytosol)
   Genes: EGN47585.1

2. ATP:pantothenate 4'-phosphotransferase, EC 2.7.1.33
   N-Pantothenoylcysteine + ATP → (R)-4'-Phosphopantothenoyl-L-cysteine + ADP + H+  (cytosol)
   Genes: EGN47585.1

3. (R)-Pantoate:NADP+ 2-oxidoreductase, EC 1.1.1.169
   Pantoate + NADP ⇌ 2-Dehydropantoate + NADPH + H+  (cytosol)
   Genes: EGN33335.1

4. ATP:pantothenate 4'-phosphotransferase, EC 2.7.1.33, 2.7.1.34
   Pantetheine + ATP → ADP + H+ + Phosphopantetheine  (cytosol)
   Genes: EGN47585.1

5. ATP:pantetheine-4'-phosphate adenylyltransferase, EC 2.7.7.3
   Phosphopantetheine + ATP → PPi + Dephospho-CoA  (cytosol)
   Genes: EGN40377.1

6. ATP:dephospho-CoA 3'-phosphotransferase, EC 2.7.1.24
   Dephospho-CoA + ATP → ADP + CoA + H+  (cytosol)
   Genes: EGN46633.1

7. 2,3-Dihydroxy-3-methylbutanoate:NADP+ oxidoreductase (isomerizing), EC 1.1.1.86
   ALCTT + NADPH + H+ ⇌ NADP + 2,3-Dihydroxy-isovalerate  (cytosol)
   Genes: EGN40723.1

8. 2,3-Dihydroxy-3-methylbutanoate hydro-lyase, EC 4.2.1.9
   2,3-Dihydroxy-isovalerate → 3-Methyl-2-oxobutanoate + H2O  (cytosol)
   Genes: EGN33746.1 or EGN31514.1 or EGN40858.1

9. CoA:apo-[acyl-carrier-protein] pantetheinephosphotransferase, EC 2.7.8.-, 2.7.8.7
   CoA + apo-ACP → Adenosine 3-5-bisphosphate + ACP  (cytosol)